The Consensus Genome-Scale Metabolic Model of Yeast (hongzhonglu/digital_cell_course): Transport [erm, gm]
Organism: Saccharomyces cerevisiae S288C
40 reactions and 3 genes.

reaction | equation | compartment | EC | gene rule | PMID
diglyceride (1-16:0, 2-16:1) transport, ER membrane-Golgi membrane | diglyceride (1-16:0, 2-16:1) [endoplasmic reticulum membrane] <-> diglyceride (1-16:0, 2-16:1) [Golgi membrane] | several | - | - | -
diglyceride (1-16:1, 2-16:1) transport, ER membrane-Golgi membrane | diglyceride (1-16:1, 2-16:1) [endoplasmic reticulum membrane] <-> diglyceride (1-16:1, 2-16:1) [Golgi membrane] | several | - | - | -
diglyceride (1-18:0, 2-16:1) transport, ER membrane-Golgi membrane | diglyceride (1-18:0, 2-16:1) [endoplasmic reticulum membrane] <-> diglyceride (1-18:0, 2-16:1) [Golgi membrane] | several | - | - | -
diglyceride (1-18:1, 2-16:1) transport, ER membrane-Golgi membrane | diglyceride (1-18:1, 2-16:1) [endoplasmic reticulum membrane] <-> diglyceride (1-18:1, 2-16:1) [Golgi membrane] | several | - | - | -
diglyceride (1-16:0, 2-18:1) transport, ER membrane-Golgi membrane | diglyceride (1-16:0, 2-18:1) [endoplasmic reticulum membrane] <-> diglyceride (1-16:0, 2-18:1) [Golgi membrane] | several | - | - | -
diglyceride (1-16:1, 2-18:1) transport, ER membrane-Golgi membrane | diglyceride (1-16:1, 2-18:1) [endoplasmic reticulum membrane] <-> diglyceride (1-16:1, 2-18:1) [Golgi membrane] | several | - | - | -
diglyceride (1-18:0, 2-18:1) transport, ER membrane-Golgi membrane | diglyceride (1-18:0, 2-18:1) [endoplasmic reticulum membrane] <-> diglyceride (1-18:0, 2-18:1) [Golgi membrane] | several | - | - | -
diglyceride (1-18:1, 2-18:1) transport, ER membrane-Golgi membrane | diglyceride (1-18:1, 2-18:1) [endoplasmic reticulum membrane] <-> diglyceride (1-18:1, 2-18:1) [Golgi membrane] | several | - | - | -
phosphatidate (1-16:0, 2-16:1) transport, ER membrane-Golgi membrane | phosphatidate (1-16:0, 2-16:1) [endoplasmic reticulum membrane] <-> phosphatidate (1-16:0, 2-16:1) [Golgi membrane] | several | - | - | -
phosphatidate (1-16:1, 2-16:1) transport, ER membrane-Golgi membrane | phosphatidate (1-16:1, 2-16:1) [endoplasmic reticulum membrane] <-> phosphatidate (1-16:1, 2-16:1) [Golgi membrane] | several | - | - | -
phosphatidate (1-18:0, 2-16:1) transport, ER membrane-Golgi membrane | phosphatidate (1-18:0, 2-16:1) [endoplasmic reticulum membrane] <-> phosphatidate (1-18:0, 2-16:1) [Golgi membrane] | several | - | - | -
phosphatidate (1-18:1, 2-16:1) transport, ER membrane-Golgi membrane | phosphatidate (1-18:1, 2-16:1) [endoplasmic reticulum membrane] <-> phosphatidate (1-18:1, 2-16:1) [Golgi membrane] | several | - | - | -
phosphatidate (1-16:0, 2-18:1) transport, ER membrane-Golgi membrane | phosphatidate (1-16:0, 2-18:1) [endoplasmic reticulum membrane] <-> phosphatidate (1-16:0, 2-18:1) [Golgi membrane] | several | - | - | -
phosphatidate (1-16:1, 2-18:1) transport, ER membrane-Golgi membrane | phosphatidate (1-16:1, 2-18:1) [endoplasmic reticulum membrane] <-> phosphatidate (1-16:1, 2-18:1) [Golgi membrane] | several | - | - | -
phosphatidate (1-18:0, 2-18:1) transport, ER membrane-Golgi membrane | phosphatidate (1-18:0, 2-18:1) [endoplasmic reticulum membrane] <-> phosphatidate (1-18:0, 2-18:1) [Golgi membrane] | several | - | - | -
phosphatidate (1-18:1, 2-18:1) transport, ER membrane-Golgi membrane | phosphatidate (1-18:1, 2-18:1) [endoplasmic reticulum membrane] <-> phosphatidate (1-18:1, 2-18:1) [Golgi membrane] | several | - | - | -
1-phosphatidyl-1D-myo-inositol (1-16:0, 2-16:1) transport, ER membrane-Golgi membrane | 1-phosphatidyl-1D-myo-inositol (1-16:0, 2-16:1) [endoplasmic reticulum membrane] <-> 1-phosphatidyl-1D-myo-inositol (1-16:0, 2-16:1) [Golgi membrane] | several | - | - | -
1-phosphatidyl-1D-myo-inositol (1-16:1, 2-16:1) transport, ER membrane-Golgi membrane | 1-phosphatidyl-1D-myo-inositol (1-16:1, 2-16:1) [endoplasmic reticulum membrane] <-> 1-phosphatidyl-1D-myo-inositol (1-16:1, 2-16:1) [Golgi membrane] | several | - | - | -
1-phosphatidyl-1D-myo-inositol (1-18:0, 2-16:1) transport, ER membrane-Golgi membrane | 1-phosphatidyl-1D-myo-inositol (1-18:0, 2-16:1) [endoplasmic reticulum membrane] <-> 1-phosphatidyl-1D-myo-inositol (1-18:0, 2-16:1) [Golgi membrane] | several | - | - | -
1-phosphatidyl-1D-myo-inositol (1-18:1, 2-16:1) transport, ER membrane-Golgi membrane | 1-phosphatidyl-1D-myo-inositol (1-18:1, 2-16:1) [endoplasmic reticulum membrane] <-> 1-phosphatidyl-1D-myo-inositol (1-18:1, 2-16:1) [Golgi membrane] | several | - | - | -
1-phosphatidyl-1D-myo-inositol (1-16:0, 2-18:1) transport, ER membrane-Golgi membrane | 1-phosphatidyl-1D-myo-inositol (1-16:0, 2-18:1) [endoplasmic reticulum membrane] <-> 1-phosphatidyl-1D-myo-inositol (1-16:0, 2-18:1) [Golgi membrane] | several | - | - | -
1-phosphatidyl-1D-myo-inositol (1-16:1, 2-18:1) transport, ER membrane-Golgi membrane | 1-phosphatidyl-1D-myo-inositol (1-16:1, 2-18:1) [endoplasmic reticulum membrane] <-> 1-phosphatidyl-1D-myo-inositol (1-16:1, 2-18:1) [Golgi membrane] | several | - | - | -
1-phosphatidyl-1D-myo-inositol (1-18:0, 2-18:1) transport, ER membrane-Golgi membrane | 1-phosphatidyl-1D-myo-inositol (1-18:0, 2-18:1) [endoplasmic reticulum membrane] <-> 1-phosphatidyl-1D-myo-inositol (1-18:0, 2-18:1) [Golgi membrane] | several | - | - | -
1-phosphatidyl-1D-myo-inositol (1-18:1, 2-18:1) transport, ER membrane-Golgi membrane | 1-phosphatidyl-1D-myo-inositol (1-18:1, 2-18:1) [endoplasmic reticulum membrane] <-> 1-phosphatidyl-1D-myo-inositol (1-18:1, 2-18:1) [Golgi membrane] | several | - | - | -
phosphatidyl-L-serine (1-16:0, 2-16:1) transport, ER membrane-Golgi membrane | phosphatidyl-L-serine (1-16:0, 2-16:1) [endoplasmic reticulum membrane] <-> phosphatidyl-L-serine (1-16:0, 2-16:1) [Golgi membrane] | several | - | NEO1 or DNF3 | -
phosphatidyl-L-serine (1-16:1, 2-16:1) transport, ER membrane-Golgi membrane | phosphatidyl-L-serine (1-16:1, 2-16:1) [endoplasmic reticulum membrane] <-> phosphatidyl-L-serine (1-16:1, 2-16:1) [Golgi membrane] | several | - | NEO1 or DNF3 | -
phosphatidyl-L-serine (1-18:0, 2-16:1) transport, ER membrane-Golgi membrane | phosphatidyl-L-serine (1-18:0, 2-16:1) [endoplasmic reticulum membrane] <-> phosphatidyl-L-serine (1-18:0, 2-16:1) [Golgi membrane] | several | - | NEO1 or DNF3 | -
phosphatidyl-L-serine (1-18:1, 2-16:1) transport, ER membrane-Golgi membrane | phosphatidyl-L-serine (1-18:1, 2-16:1) [endoplasmic reticulum membrane] <-> phosphatidyl-L-serine (1-18:1, 2-16:1) [Golgi membrane] | several | - | NEO1 or DNF3 | -
phosphatidyl-L-serine (1-16:0, 2-18:1) transport, ER membrane-Golgi membrane | phosphatidyl-L-serine (1-16:0, 2-18:1) [endoplasmic reticulum membrane] <-> phosphatidyl-L-serine (1-16:0, 2-18:1) [Golgi membrane] | several | - | NEO1 or DNF3 | -
phosphatidyl-L-serine (1-16:1, 2-18:1) transport, ER membrane-Golgi membrane | phosphatidyl-L-serine (1-16:1, 2-18:1) [endoplasmic reticulum membrane] <-> phosphatidyl-L-serine (1-16:1, 2-18:1) [Golgi membrane] | several | - | NEO1 or DNF3 | -
phosphatidyl-L-serine (1-18:0, 2-18:1) transport, ER membrane-Golgi membrane | phosphatidyl-L-serine (1-18:0, 2-18:1) [endoplasmic reticulum membrane] <-> phosphatidyl-L-serine (1-18:0, 2-18:1) [Golgi membrane] | several | - | NEO1 or DNF3 | -
phosphatidyl-L-serine (1-18:1, 2-18:1) transport, ER membrane-Golgi membrane | phosphatidyl-L-serine (1-18:1, 2-18:1) [endoplasmic reticulum membrane] <-> phosphatidyl-L-serine (1-18:1, 2-18:1) [Golgi membrane] | several | - | NEO1 or DNF3 | -
phosphatidylethanolamine (1-16:0, 2-16:1) transport, Golgi membrane-ER membrane | phosphatidylethanolamine (1-16:0, 2-16:1) [Golgi membrane] <-> phosphatidylethanolamine (1-16:0, 2-16:1) [endoplasmic reticulum membrane] | several | - | DRS2 | -
phosphatidylethanolamine (1-16:1, 2-16:1) transport, Golgi membrane-ER membrane | phosphatidylethanolamine (1-16:1, 2-16:1) [Golgi membrane] <-> phosphatidylethanolamine (1-16:1, 2-16:1) [endoplasmic reticulum membrane] | several | - | DRS2 | -
phosphatidylethanolamine (1-18:0, 2-16:1) transport, Golgi membrane-ER membrane | phosphatidylethanolamine (1-18:0, 2-16:1) [Golgi membrane] <-> phosphatidylethanolamine (1-18:0, 2-16:1) [endoplasmic reticulum membrane] | several | - | DRS2 | -
phosphatidylethanolamine (1-18:1, 2-16:1) transport, Golgi membrane-ER membrane | phosphatidylethanolamine (1-18:1, 2-16:1) [Golgi membrane] <-> phosphatidylethanolamine (1-18:1, 2-16:1) [endoplasmic reticulum membrane] | several | - | DRS2 | -
phosphatidylethanolamine (1-16:0, 2-18:1) transport, Golgi membrane-ER membrane | phosphatidylethanolamine (1-16:0, 2-18:1) [Golgi membrane] <-> phosphatidylethanolamine (1-16:0, 2-18:1) [endoplasmic reticulum membrane] | several | - | DRS2 | -
phosphatidylethanolamine (1-16:1, 2-18:1) transport, Golgi membrane-ER membrane | phosphatidylethanolamine (1-16:1, 2-18:1) [Golgi membrane] <-> phosphatidylethanolamine (1-16:1, 2-18:1) [endoplasmic reticulum membrane] | several | - | DRS2 | -
phosphatidylethanolamine (1-18:0, 2-18:1) transport, Golgi membrane-ER membrane | phosphatidylethanolamine (1-18:0, 2-18:1) [Golgi membrane] <-> phosphatidylethanolamine (1-18:0, 2-18:1) [endoplasmic reticulum membrane] | several | - | DRS2 | -
phosphatidylethanolamine (1-18:1, 2-18:1) transport, Golgi membrane-ER membrane | phosphatidylethanolamine (1-18:1, 2-18:1) [Golgi membrane] <-> phosphatidylethanolamine (1-18:1, 2-18:1) [endoplasmic reticulum membrane] | several | - | DRS2 | -

Genes: NEO1, DNF3, DRS2